Alternate Carbon, Levulinate Metabolism in an organism or community that the file does not name
Subsystem of SRR9206189.asm1 (Gibbons-Lab/2021_microbiome_course_data), a genome-scale metabolic model of an organism or community that the file does not name. It holds 7 reactions and 2 genes.
The model file names no subsystems; reactions are grouped by the subsystem or pathway that their identifiers have in BiGG, VMH, KEGG or MetaCyc, so a group may be only a fragment of its pathway.

1. Levulinate CoA ligase (LEVUACOAL)
   4 Oxopentanoate + ATP + CoA → 4 Oxopentanoyl CoA + AMP + Diphosphate  (cytosol)
   Genes: k141_29_23

2. 4 Oxopentanoyl CoA 4 dehydrogenase (NAD) (4OXPTCOADHx)
   4 Oxopentanoyl CoA + H+ + NADH → 4 Hydroxypentanoyl CoA + NAD+  (cytosol)
   Genes: k141_42_77

3. 4 Hydroxypentanoyl CoA kinase (4HPTNCOAK)
   4 Hydroxypentanoyl CoA + ATP → 4 Phosphooxypentanoyl CoA + ADP + H+  (cytosol)

4. 4 (Phosphooxy pentanoyl CoA mutase (4POPCOAM)
   4 Phosphooxypentanoyl CoA → 3 Pentenoyl CoA + Phosphate  (cytosol)

5. 4 (Phosphooxy pentanoyl CoA mutase (4POPCOAM2)
   3 Pentenoyl CoA ⇌ 2 Pentenoyl CoA  (cytosol)

6. 4 (Phosphooxy pentanoyl CoA mutase (4POPCOAM3)
   2 Pentenoyl CoA + H2O → 3-Hydroxypentoyl-CoA  (cytosol)

7. 4 Oxopentanoyl CoA 4 dehydrogenase (NADP) (4OXPTCOADHy)
   4 Oxopentanoyl CoA + H+ + NADPH → 4 Hydroxypentanoyl CoA + NADP+  (cytosol)
   Genes: k141_42_77

Genes: k141_42_77, k141_29_23